Streptomycin biosynthesis in Sphingomonas psychrotolerans
Subsystem of 1327635.0 (lanl/friendlyNets), a genome-scale metabolic model of Sphingomonas psychrotolerans. It holds 8 reactions and 10 genes.
The model file names no subsystems; reactions are grouped by the subsystem or pathway that their identifiers have in BiGG, VMH, KEGG or MetaCyc, so a group may be only a fragment of its pathway.

1. dTTP:alpha-D-glucose-1-phosphate thymidylyltransferase, EC 2.7.7.24
   Glucose-1-phosphate + TTP -> PPi + dTDPglucose  (cytosol)
   Genes: WP_100284076.1

2. dTDPglucose 4,6-hydro-lyase, EC 4.2.1.46
   dTDPglucose -> dTDP-4-oxo-6-deoxy-D-glucose + H2O  (cytosol)
   Genes: WP_100280687.1 or WP_100284077.1

3. dTDP-4-dehydro-6-deoxy-D-glucose 3,5-epimerase, EC 5.1.3.13
   dTDP-4-oxo-6-deoxy-D-glucose -> dTDP-4-oxo-L-rhamnose  (cytosol)

4. dTDP-6-deoxy-L-mannose:NADP+ 4-oxidoreductase, EC 1.1.1.133
   dTDP-rhamnose + NADP <-> dTDP-4-oxo-L-rhamnose + NADPH + H+  (cytosol)
   Genes: WP_100280474.1

5. ATP:D-glucose 6-phosphotransferase, EC 2.7.1.1, 2.7.1.2
   ATP + D-Glucose -> ADP + H+ + D-glucose-6-phosphate  (cytosol)
   Genes: WP_100281324.1 or WP_100281987.1

6. 1D-myo-inositol-3-phosphate lyase (isomerizing), EC 5.5.1.4
   D-glucose-6-phosphate <-> Inositol 3-phosphate  (cytosol)
   Genes: WP_100282168.1

7. 1D-myo-Inositol 3-phosphate phosphohydrolase, EC 3.1.3.25
   Inositol 3-phosphate + H2O -> Phosphate + L-Inositol  (cytosol)
   Genes: WP_100280692.1 or WP_100281113.1

8. myo-Inositol:NAD+ 2-oxidoreductase, EC 1.1.1.18
   NAD + L-Inositol <-> 2-Inosose + NADH + H+  (cytosol)
   Genes: WP_100282375.1

Genes: WP_100280687.1, WP_100284077.1, WP_100282375.1, WP_100284076.1, WP_100280692.1, WP_100281113.1, WP_100282168.1, WP_100281324.1, WP_100281987.1, WP_100280474.1